One subsystem of Path2Models BMID000000141812, a genome-scale metabolic model of Arthromitus sp. (strain SFB-mouse-Japan): 14 reactions and 8 genes.
The model assigns no subsystems; reactions are grouped by the KEGG pathway of their KEGG reaction, so a group may be only a fragment of its pathway. Arrows are two-way because the pipeline did not curate directions.

1. N6-(1,2-dicarboxyethyl)AMP AMP-lyase (fumarate-forming), EC 4.3.2.2
   AMP + fumarate(2-) ⇌ N(6)-(1,2-dicarboxylatoethyl)-AMP(4-)  (intracellular)
   Genes: SFBM_1117

2. IMP:L-aspartate ligase (GDP-forming), EC 6.3.4.4
   H(+) + IMP(2-) + L-aspartate(1-) + GTP ⇌ 2 H(+) + GDP(2-) + N(6)-(1,2-dicarboxylatoethyl)-AMP(4-) + phosphate  (intracellular)
   Genes: SFBM_1119

3. L-Glutamate:ammonia ligase (ADP-forming), EC 6.3.1.2
   H(+) + L-glutamine zwitterion + ADP + phosphate ⇌ NH4(+) + ATP + L-glutamate  (intracellular)
   Genes: SFBM_1473

4. L-aspartate:L-glutamine amido-ligase (AMP-forming), EC 6.3.5.4
   H2O + ATP + L-glutamine zwitterion + L-aspartate(1-) ⇌ H(+) + diphosphate(3-) + AMP + L-asparagine zwitterion + L-glutamate  (intracellular)
   Genes: SFBM_0081

5. L-aspartate:ammonia ligase (AMP-forming), EC 6.3.1.1, 6.3.5.4
   H(+) + diphosphate(3-) + AMP + L-asparagine zwitterion ⇌ NH4(+) + ATP + L-aspartate(1-)  (intracellular)
   Genes: SFBM_0081

6. L-Aspartate:2-oxoglutarate aminotransferase, EC 2.6.1.1
   oxaloacetate + L-glutamate ⇌ 2-oxoglutarate + L-aspartate(1-)  (intracellular)
   Genes: SFBM_0761

7. L-Glutamate:NADP+ oxidoreductase (deaminating), EC 1.4.1.13, 1.4.1.2, 1.4.1.3, 1.4.1.4
   H2O + NADP(+) + L-glutamate ⇌ H(+) + NH4(+) + 2-oxoglutarate + NADPH  (intracellular)
   Genes: SFBM_1232 or SFBM_0761

8. L-glutamate:NAD+ oxidoreductase (deaminating), EC 1.4.1.2, 1.4.1.3, 1.4.1.4
   H2O + NAD(+) + L-glutamate ⇌ H(+) + NADH(2-) + NH4(+) + 2-oxoglutarate  (intracellular)
   Genes: SFBM_1232 or SFBM_0761

9. L-glutamate:NAD+ oxidoreductase (transaminating), EC 1.4.1.14
   H(+) + NADH(2-) + 2-oxoglutarate + L-glutamine zwitterion ⇌ NAD(+) + 2 L-glutamate  (intracellular)
   Genes: SFBM_0761 or SFBM_1232 or SFBM_0081

10. L-glutamine:D-fructose-6-phosphate isomerase (deaminating), EC 2.6.1.16
   L-glutamine zwitterion + beta-D-fructofuranose 6-phosphate(2-) ⇌ 2-ammonio-2-deoxy-D-glucopyranose 6-phosphate(1-) + L-glutamate  (intracellular)
   Genes: SFBM_1036 or SFBM_0227

11. L-Glutamine amidohydrolase, EC 1.4.1.13, 1.4.7.1, 3.5.1.2, 3.5.1.38, 4.3.3.6, 6.3.5.4, 6.3.5.5
   H2O + L-glutamine zwitterion ⇌ NH4(+) + L-glutamate  (intracellular)
   Genes: SFBM_1473

12. L-Glutamate:NADP+ oxidoreductase (transaminating), EC 1.4.1.13
   H(+) + 2-oxoglutarate + L-glutamine zwitterion + NADPH ⇌ NADP(+) + 2 L-glutamate  (intracellular)
   Genes: SFBM_0761 or SFBM_1232 or SFBM_0081

13. L-Alanine:2-oxoglutarate aminotransferase, EC 2.6.1.2
   pyruvate + L-glutamate ⇌ 2-oxoglutarate + L-alanine zwitterion  (intracellular)
   Genes: SFBM_0761

14. L-Asparagine amidohydrolase, EC 3.5.1.1, 3.5.1.38, 3.5.5.4
   NH4(+) + L-aspartate(1-) ⇌ L-asparagine zwitterion + H2O  (intracellular)
   Genes: SFBM_0081

Genes: SFBM_1117, SFBM_1119, SFBM_0081, SFBM_0761, SFBM_1232, SFBM_1473, SFBM_1036, SFBM_0227

Subsystem: Alanine, aspartate and glutamate metabolism